One subsystem of AGORA2 Vibrio parahaemolyticus BB22OP, a genome-scale metabolic model of Vibrio parahaemolyticus BB22OP, version 2.01: 13 reactions and 12 genes.

- ATP + pantetheine <-> ADP + H+ + Pantetheine 4-phosphate in the cytosol. ATP:Pantothenate 4-Phosphotransferase (EC 2.7.1.33), encoded by 1211705.3.2818_7.peg or 1211705.3.3456_7.peg.
- ATP + H+ + Pantetheine 4-phosphate -> Dephospho-CoA + Diphosphate in the cytosol. Phosphopantetheine Adenylyltransferase (Ec 2.7.7.3), encoded by 1211705.3.197_15.peg.
- ATP + Dephospho-CoA -> ADP + CoA + H+ in the cytosol. Dephospho Coenzyme A Kinase (EC 2.7.1.24), encoded by 1211705.3.2390_12.peg.
- 2-Dehydropantoate <-> 3-methyl-2-oxobutanoate + formaldehyde in the cytosol. 2 dehydropantoate formaldehyde lyase 3 methyl 2 oxobutanoate forming, encoded by VPBB_RS14195.
- 3-methyl-2-oxobutanoate + H2O + 5,10-Methylenetetrahydrofolate -> 2-Dehydropantoate + 5,6,7,8-Tetrahydrofolate in the cytosol. 3-methyl-2-oxobutanoate hydroxymethyltransferase (EC 2.1.2.11), encoded by 1211705.3.2371.peg.
- 2-Dehydropantoate + H+ + NADPH -> NADP+ + (R)-Pantoate in the cytosol. 2-dehydropantoate 2-reductase (EC 1.1.1.169), encoded by 1211705.3.2232.peg.
- beta-alanine + ATP + (R)-Pantoate -> AMP + H+ + (R)-Pantothenate + Diphosphate in the cytosol. pantothenate synthase (EC 6.3.2.1), encoded by 1211705.3.2372.peg.
- ATP + (R)-Pantothenate -> D-4-Phosphopantothenate + ADP + H+ in the cytosol. Pantothenate Kinase (EC 2.7.1.33), encoded by 1211705.3.2818_7.peg or 1211705.3.3456_7.peg.
- D-4-Phosphopantothenate + ATP + L-cysteine -> N-((R)-4-Phosphopantothenoyl)-L-cysteine + AMP + H+ + Diphosphate in the cytosol. Phosphopantothenate-Cysteine Ligase (EC 6.3.2.-, 6.3.2.5), encoded by VPBB_RS00975.
- N-((R)-4-Phosphopantothenoyl)-L-cysteine + H+ -> CO2 + Pantetheine 4-phosphate in the cytosol. Phosphopantothenoylcysteine Decarboxylase (EC 4.1.1.36), encoded by 1211705.3.189.peg.
- D-4-Phosphopantothenate + CTP + L-cysteine -> N-((R)-4-Phosphopantothenoyl)-L-cysteine + CMP + H+ + Diphosphate in the cytosol. (R)-4-Phosphopantothenate:L-Cysteine Ligase Ec:6.3.2.5, encoded by 1211705.3.189.peg.
- apoprotein + CoA -> acyl carrier protein + H+ + adenosine 3,5-bismonophosphate(4-) in the cytosol. acyl-carrier protein synthase (EC 2.7.8.7), encoded by VPBB_RS12175.
- acyl carrier protein + H2O -> apoprotein + H+ + Pantetheine 4-phosphate in the cytosol. [acyl-carrier-protein] phosphodiesterase (EC 3.1.4.14), encoded by VPBB_RS19165.

Subsystem: CoA synthesis